Microbial metabolism in diverse environments - Nothobranchius furzeri (turquoise killifish) (part 2 of 2)
KEGG pathway nfu01120
Organism: Nothobranchius furzeri (turquoise killifish) (Eukaryotes > Animals > Fishes > other Teleostei)
Derived from the reference map by orthology, which does not show that the pathway is active here.

Further reactions
  L-Glutamate <=> 4-Aminobutanoate. L-Glutamate <=> 4-Aminobutanoate + CO2 (R00261, EC 4.1.1.15). Catalysed by glutamate decarboxylase: gad2 (107383043), 107384443, gad1 (107390031).
  4-Aminobutanoate <=> Succinate semialdehyde. 4-Aminobutanoate + 2-Oxoglutarate <=> Succinate semialdehyde + L-Glutamate (R01648, EC 2.6.1.19). Catalysed by 4-aminobutyrate aminotransferase / (S)-3-amino-2-methylpropionate transaminase: abat (107395607).
  L-Glutamate <=> L-Glutamyl-tRNA(Glu). tRNA(Glu) + L-Glutamate + ATP <=> L-Glutamyl-tRNA(Glu) + Diphosphate + AMP (R05578, EC 6.1.1.17). Catalysed by glutamyl-tRNA synthetase: ears2 (107389100); bifunctional glutamyl/prolyl-tRNA synthetase: eprs1 (107381972).
  5-Aminolevulinate <=> Porphobilinogen. 2 5-Aminolevulinate <=> Porphobilinogen + 2 H2O (R00036, EC 4.2.1.24). Catalysed by porphobilinogen synthase: alad (107375100).
  Porphobilinogen <=> Hydroxymethylbilane. 4 Porphobilinogen + H2O <=> Hydroxymethylbilane + 4 Ammonia (R00084, EC 2.5.1.61). Catalysed by hydroxymethylbilane synthase: hmbs (107395401).
  Hydroxymethylbilane <=> Uroporphyrinogen III. Hydroxymethylbilane <=> Uroporphyrinogen III + H2O (R03165, EC 4.2.1.75). Catalysed by uroporphyrinogen-III synthase: uros (107396414).
  Isocitrate <=> 2-Oxoglutarate. Isocitrate + NAD+ <=> 2-Oxoglutarate + CO2 + NADH + H+ (R00709, EC 1.1.1.41). Catalysed by isocitrate dehydrogenase (NAD+): idh3a (107381511), idh3b (107385459), idh3g (107390856).
  3-Phospho-D-glycerate <=> 3-Phosphonooxypyruvate. 3-Phospho-D-glycerate + NAD+ <=> 3-Phosphonooxypyruvate + NADH + H+ (R01513, EC 1.1.1.95). Catalysed by D-3-phosphoglycerate dehydrogenase / 2-oxoglutarate reductase: phgdh (107390038).
  D-Ribose 5-phosphate <=> 5-Phospho-alpha-D-ribose 1-diphosphate. ATP + D-Ribose 5-phosphate <=> AMP + 5-Phospho-alpha-D-ribose 1-diphosphate (R01049, EC 2.7.6.1). Catalysed by ribose-phosphate pyrophosphokinase: prps2 (107380873), prps1b (107396868).
  L-Pipecolate <=> (S)-2,3,4,5-Tetrahydropyridine-2-carboxylate. L-Pipecolate + Oxygen <=> (S)-2,3,4,5-Tetrahydropyridine-2-carboxylate + Hydrogen peroxide (R02204, EC 1.5.3.7). Catalysed by sarcosine oxidase / L-pipecolate oxidase: pipox (107396171).
  L-2-Aminoadipate 6-semialdehyde <=> L-2-Aminoadipate. L-2-Aminoadipate 6-semialdehyde + NAD+ + H2O <=> L-2-Aminoadipate + NADH + H+ (R03102, EC 1.2.1.31). Catalysed by aldehyde dehydrogenase family 7 member A1: aldh7a1.
  L-2-Aminoadipate 6-semialdehyde <=> L-2-Aminoadipate. L-2-Aminoadipate 6-semialdehyde + NADP+ + H2O <=> L-2-Aminoadipate + NADPH + H+ (R03103, EC 1.2.1.31). Catalysed by aldehyde dehydrogenase family 7 member A1: aldh7a1.
  L-Serine <=> 5,10-Methylenetetrahydromethanopterin. L-Serine + 5,6,7,8-Tetrahydromethanopterin <=> 5,10-Methylenetetrahydromethanopterin + Glycine + H2O (R09099, EC 2.1.2.1). Catalysed by glycine hydroxymethyltransferase: shmt1, shmt2.
  2-Phospho-D-glycerate <=> 3-Phospho-D-glycerate (R01518, EC 5.4.2.11). Catalysed by 2,3-bisphosphoglycerate-dependent phosphoglycerate mutase: pgam1b (107375337), 107375692, pgam2 (107396998); bisphosphoglycerate/phosphoglycerate mutase: bpgm (107388481).
  alpha-D-Glucose 6-phosphate <=> beta-D-Fructose 6-phosphate (R02740, EC 5.3.1.9). Catalysed by glucose-6-phosphate isomerase: gpib, gpia.
  Homogentisate <=> 4-Maleylacetoacetate. Homogentisate + Oxygen <=> 4-Maleylacetoacetate (R02519, EC 1.13.11.5). Catalysed by homogentisate 1,2-dioxygenase: hgd (107382954).
  4-Maleylacetoacetate <=> 4-Fumarylacetoacetate (R03181, EC 5.2.1.2). Catalysed by maleylacetoacetate isomerase: gstz1 (107392380).
  3-Fumarylpyruvate <=> Fumarate + Pyruvate. 3-Fumarylpyruvate + H2O <=> Fumarate + Pyruvate (R01085, EC 3.7.1.5). Catalysed by acylpyruvate hydrolase: fahd1 (107376542).
  Gentisate aldehyde <=> 2,5-Dihydroxybenzoate. 2,5-Dihydroxybenzoate + Hydrogen peroxide <=> Gentisate aldehyde + Oxygen + H2O (R02657, EC 1.2.3.1). Catalysed by aldehyde oxidase: aox6 (107384677).
  S-(Hydroxymethyl)glutathione <=> S-Formylglutathione. S-(Hydroxymethyl)glutathione + NAD+ <=> S-Formylglutathione + NADH + H+ (R06983, EC 1.1.1.284). Catalysed by S-(hydroxymethyl)glutathione dehydrogenase / alcohol dehydrogenase: adh5 (107379637), 107392602, 107392604.
  S-Formylglutathione <=> Formate. S-Formylglutathione + H2O <=> Formate + Glutathione (R00527, EC 3.1.2.12). Catalysed by S-formylglutathione hydrolase: esd (107389581).
  5-Methyltetrahydrofolate <=> 5,10-Methylenetetrahydrofolate. 5-Methyltetrahydrofolate + NADP+ <=> 5,10-Methylenetetrahydrofolate + NADPH + H+ (R01224, EC 1.5.1.53). Catalysed by methylenetetrahydrofolate reductase (NADPH): mthfr (107391521).
  D-Gluconic acid <=> 6-Phospho-D-gluconate. ATP + D-Gluconic acid <=> ADP + 6-Phospho-D-gluconate (R01737, EC 2.7.1.12). Catalysed by gluconokinase: idnk (107394043).
  Xanthine <=> Urate. Xanthine + NAD+ + H2O <=> Urate + NADH + H+ (R02103, EC 1.17.1.4). Catalysed by xanthine dehydrogenase/oxidase: xdh (107384577).
  Urate <=> 5-Hydroxyisourate. Urate + Oxygen + H2O <=> 5-Hydroxyisourate + Hydrogen peroxide (R02106, EC 1.7.3.3). Catalysed by urate oxidase: uox (107392713).
  5-Hydroxyisourate <=> 5-Hydroxy-2-oxo-4-ureido-2,5-dihydro-1H-imidazole-5-carboxylate. 5-Hydroxyisourate + H2O <=> 5-Hydroxy-2-oxo-4-ureido-2,5-dihydro-1H-imidazole-5-carboxylate (R06601, EC 3.5.2.17). Catalysed by 5-hydroxyisourate hydrolase: uraha (107381324).
  (S)-Allantoin <=> Allantoate. (S)-Allantoin + H2O <=> Allantoate (R02425, EC 3.5.2.5). Catalysed by allantoinase: zgc:103559 (107396627).
  Allantoate <=> (S)-Ureidoglycolate + Urea. Allantoate + H2O <=> (S)-Ureidoglycolate + Urea (R02422, EC 3.5.3.4). Catalysed by allantoicase: allc (107377922).
  Ammonia <=> L-Glutamine. ATP + L-Glutamate + Ammonia <=> ADP + Orthophosphate + L-Glutamine (R00253, EC 6.3.1.2). Catalysed by glutamine synthetase: 107375127, glula (107383951), glulb (107387366).
  1,3,7-Trimethyluric acid <=> 3,6,8-Trimethylallantoin. 1,3,7-Trimethyluric acid + Oxygen + 2 H2O <=> 3,6,8-Trimethylallantoin + CO2 + Hydrogen peroxide (R07981, EC 1.7.3.3). Catalysed by urate oxidase: uox.
  3'-Phosphoadenylyl sulfate <=> Adenylyl sulfate. 3'-Phosphoadenylyl sulfate + H2O <=> Adenylyl sulfate + Orthophosphate (R00508, EC 3.1.3.7). Catalysed by 3'(2'), 5'-bisphosphate nucleotidase: bpnt1 (107377837); Golgi-resident PAP phosphatase: bpnt2 (107384185).
  Sulfite <=> Sulfate. Sulfite + Oxygen + H2O <=> Sulfate + Hydrogen peroxide (R00533, EC 1.8.3.1). Catalysed by sulfite oxidase: suox (107385655).
  Hydrogen sulfide <=> S-Sulfanylglutathione. Hydrogen sulfide + Glutathione + Quinone <=> S-Sulfanylglutathione + Hydroquinone (R11929, EC 1.8.5.8). Catalysed by eukaryotic sulfide quinone oxidoreductase: sqor (107395505).
  S-Sulfanylglutathione <=> Sulfite. S-Sulfanylglutathione + Oxygen + H2O <=> Glutathione + Sulfite (R08678, EC 1.13.11.18). Catalysed by sulfur dioxygenase: ethe1 (107379304), 107379305.
  Methanethiol <=> Hydrogen sulfide. Methanethiol + Oxygen + H2O <=> Hydrogen sulfide + Formaldehyde + Hydrogen peroxide (R01851, EC 1.8.3.4). Catalysed by methanethiol oxidase: selenbp1 (107379021).
  Thiosulfate <=> Sulfite. Thiosulfate + Cyanide ion <=> Sulfite + Thiocyanate (R01931, EC 2.8.1.1). Catalysed by thiosulfate/3-mercaptopyruvate sulfurtransferase: mpst (107376359), 107376360.
  Carbamoyl phosphate <=> Ammonia + CO2. 2 ATP + Ammonia + CO2 + H2O <=> 2 ADP + Orthophosphate + Carbamoyl phosphate (R00149, EC 6.3.4.16). Catalysed by carbamoyl-phosphate synthase (ammonia): cps1 (107396242).
  D-Glucose 1-phosphate <=> UDP-glucose. UTP + D-Glucose 1-phosphate <=> Diphosphate + UDP-glucose (R00289, EC 2.7.7.9). Catalysed by UTP--glucose-1-phosphate uridylyltransferase: ugp2b (107376056), 107382284.
  UDP-glucose <=> UDP-glucuronate. UDP-glucose + H2O + 2 NAD+ <=> UDP-glucuronate + 2 NADH + 2 H+ (R00286, EC 1.1.1.22). Catalysed by UDPglucose 6-dehydrogenase: ugdh (107382146).
  O-Phospho-L-serine <=> L-Serine. O-Phospho-L-serine + H2O <=> L-Serine + Orthophosphate (R00582, EC 3.1.3.3). Catalysed by phosphoserine phosphatase: psph (107380369).
  Ethanol <=> Acetaldehyde. Ethanol + NADP+ <=> Acetaldehyde + NADPH + H+ (R00746, EC 1.1.1.2). Catalysed by alcohol dehydrogenase (NADP+): akr1a1b (107387343), akr1a1a (107393930).
  Ethanol <=> Acetaldehyde. Ethanol + NAD+ <=> Acetaldehyde + NADH + H+ (R00754, EC 1.1.1.1). Catalysed by S-(hydroxymethyl)glutathione dehydrogenase / alcohol dehydrogenase: adh5, 107392602, 107392604.
  D-Fructose <=> D-Fructose 1-phosphate. ATP + D-Fructose <=> ADP + D-Fructose 1-phosphate (R00866, EC 2.7.1.3). Catalysed by ketohexokinase: khk (107384879).
  D-Fructose 1-phosphate <=> Glycerone phosphate. D-Fructose 1-phosphate <=> Glycerone phosphate + D-Glyceraldehyde (R02568, EC 4.1.2.13). Catalysed by fructose-bisphosphate aldolase, class I: aldob, aldoca, aldocb, aldoab.
  alpha-D-Glucose <=> beta-D-Glucose (R01602, EC 5.1.3.3). Catalysed by aldose 1-epimerase: galm (107376430).
  D-Glucono-1,5-lactone <=> D-Gluconic acid. D-Glucono-1,5-lactone + H2O <=> D-Gluconic acid (R01519, EC 3.1.1.17). Catalysed by gluconolactonase: rgn (107380842).
  beta-D-Glucose <=> beta-D-Glucose 6-phosphate. ATP + beta-D-Glucose <=> ADP + beta-D-Glucose 6-phosphate (R01600, EC 2.7.1.1, 2.7.1.2). Catalysed by hexokinase: 107382412, hk3 (107384332), 107393526, hk2 (107397082); glucokinase: gck (107394278).
  beta-D-Glucose <=> beta-D-Glucose 6-phosphate. beta-D-Glucose + ADP <=> beta-D-Glucose 6-phosphate + AMP (R09086, EC 2.7.1.147). Catalysed by ADP-dependent glucokinase: adpgk2 (107381177), adpgk (107395420).
  alpha-D-Glucose <=> alpha-D-Glucose 6-phosphate. ATP + alpha-D-Glucose <=> ADP + alpha-D-Glucose 6-phosphate (R01786, EC 2.7.1.1, 2.7.1.2). Catalysed by hexokinase: 107382412, hk3, 107393526, hk2; glucokinase: gck.
  alpha-D-Glucose <=> alpha-D-Glucose 6-phosphate. alpha-D-Glucose + ADP <=> alpha-D-Glucose 6-phosphate + AMP (R09085, EC 2.7.1.147). Catalysed by ADP-dependent glucokinase: adpgk2, adpgk.
  D-Glucose 1-phosphate <=> alpha-D-Glucose 6-phosphate (R00959, EC 5.4.2.2). Catalysed by phosphoglucomutase: 107384395, pgm1 (107392919); phosphoglucomutase / phosphopentomutase: pgm2 (107382157).
  Butanoyl-CoA <=> Crotonoyl-CoA. Butanoyl-CoA + FAD <=> FADH2 + Crotonoyl-CoA (R01175, EC 1.3.8.1). Catalysed by butyryl-CoA dehydrogenase: acads (107394661).
  Benzoyl phosphate <=> Benzoate. Benzoyl phosphate + H2O <=> Benzoate + Orthophosphate (R01421, EC 3.6.1.7). Catalysed by acylphosphatase: acyp1 (107392396), 107396546.
  D-Glucuronate <=> D-Glucuronate 1-phosphate. ATP + D-Glucuronate <=> ADP + D-Glucuronate 1-phosphate (R01476, EC 2.7.1.43). Catalysed by glucuronokinase: gkup (107397355).
  Pyridoxal <=> 4-Pyridoxate. Pyridoxal + Oxygen + H2O <=> 4-Pyridoxate + Hydrogen peroxide (R01709, EC 1.2.3.1). Catalysed by aldehyde oxidase: aox6.
  Pyridoxamine <=> Pyridoxal. Pyridoxamine + H2O + Oxygen <=> Pyridoxal + Ammonia + Hydrogen peroxide (R01710, EC 1.4.3.5). Catalysed by pyridoxamine 5'-phosphate oxidase: pnpo (107387446).
  Pyridoxine <=> Pyridoxal. Pyridoxine + Oxygen <=> Pyridoxal + Hydrogen peroxide (R01711, EC 1.4.3.5). Catalysed by pyridoxamine 5'-phosphate oxidase: pnpo.
  L-Threonine <=> Glycine. L-Threonine <=> Glycine + Acetaldehyde (R00751, EC 4.1.2.48). Catalysed by threonine aldolase: tha1 (107387734).
  (S)-Lactate <=> Pyruvate. (S)-Lactate + NAD+ <=> Pyruvate + NADH + H+ (R00703, EC 1.1.1.27). Catalysed by L-lactate dehydrogenase: ldhb (107381468), ldhbb (107388469), ldha (107389005).
  epsilon-Caprolactone <=> 6-Hydroxyhexanoic acid. epsilon-Caprolactone + H2O <=> 6-Hydroxyhexanoic acid (R03751, EC 3.1.1.17). Catalysed by gluconolactonase: rgn.
  6-Hydroxyhexanoic acid <=> Adipate semialdehyde. 6-Hydroxyhexanoic acid + NADP+ <=> Adipate semialdehyde + NADPH + H+ (R05231, EC 1.1.1.2). Catalysed by alcohol dehydrogenase (NADP+): akr1a1b, akr1a1a.
  3-Hydroxy-3-(4-methylpent-3-en-1-yl)glutaryl-CoA <=> 7-Methyl-3-oxo-6-octenoyl-CoA. 3-Hydroxy-3-(4-methylpent-3-en-1-yl)glutaryl-CoA <=> 7-Methyl-3-oxo-6-octenoyl-CoA + Acetate (R08090, EC 4.1.3.4). Catalysed by hydroxymethylglutaryl-CoA lyase: hmgcll1 (107375607), hmgcl (107392541).
  3-Hydroxy-5-methylhex-4-enoyl-CoA <=> 5-Methyl-3-oxo-4-hexenoyl-CoA. 3-Hydroxy-5-methylhex-4-enoyl-CoA + NAD+ <=> 5-Methyl-3-oxo-4-hexenoyl-CoA + NADH + H+ (R08094, EC 1.1.1.35). Catalysed by 3-hydroxyacyl-CoA dehydrogenase: hadh.
  O-Phospho-L-serine <=> 3-Phosphonooxypyruvate. O-Phospho-L-serine + 2-Oxoglutarate <=> 3-Phosphonooxypyruvate + L-Glutamate (R04173, EC 2.6.1.52). Catalysed by phosphoserine aminotransferase: psat1 (107394310).
  Protoanemonin <=> cis-Acetylacrylate. Protoanemonin + H2O <=> cis-Acetylacrylate (R05510, EC 3.1.1.45). Catalysed by carboxymethylenebutenolidase: cmbl (107382946).
  cis-4-Carboxymethylenebut-2-en-4-olide <=> 2-Maleylacetate. cis-4-Carboxymethylenebut-2-en-4-olide + H2O <=> 2-Maleylacetate (R03893, EC 3.1.1.45). Catalysed by carboxymethylenebutenolidase: cmbl.
  Chloroacetaldehyde <=> Chloroacetic acid. Chloroacetaldehyde + NAD+ + H2O <=> Chloroacetic acid + NADH + H+ (R05286, EC 1.2.1.3). Catalysed by aldehyde dehydrogenase (NAD+): aldh16a1, aldh2, 107380741, 107380742, aldh3a2b.
  trans-3-Chloro-2-propene-1-ol <=> trans-3-Chloroallyl aldehyde. trans-3-Chloro-2-propene-1-ol + NAD+ <=> trans-3-Chloroallyl aldehyde + NADH + H+ (R05233, EC 1.1.1.1). Catalysed by S-(hydroxymethyl)glutathione dehydrogenase / alcohol dehydrogenase: adh5, 107392602, 107392604.
  trans-3-Chloroallyl aldehyde <=> trans-3-Chloroacrylic acid. trans-3-Chloroallyl aldehyde + H2O <=> trans-3-Chloroacrylic acid + 2 H+ (R05237, EC 1.2.1.3). Catalysed by aldehyde dehydrogenase (NAD+): aldh16a1, aldh2, 107380741, 107380742, aldh3a2b.
  cis-3-Chloro-2-propene-1-ol <=> cis-3-Chloroallyl aldehyde. cis-3-Chloro-2-propene-1-ol + NAD+ <=> cis-3-Chloroallyl aldehyde + NADH + H+ (R05234, EC 1.1.1.1). Catalysed by S-(hydroxymethyl)glutathione dehydrogenase / alcohol dehydrogenase: adh5, 107392602, 107392604.
  cis-3-Chloroallyl aldehyde <=> cis-3-Chloroacrylic acid. cis-3-Chloroallyl aldehyde + H2O <=> cis-3-Chloroacrylic acid + 2 H+ (R05238, EC 1.2.1.3). Catalysed by aldehyde dehydrogenase (NAD+): aldh16a1, aldh2, 107380741, 107380742, aldh3a2b.
  Phenylacetaldehyde <=> Phenylacetic acid. Phenylacetaldehyde + NAD+ + H2O <=> Phenylacetic acid + NADH + H+ (R02536, EC 1.2.1.5). Catalysed by aldehyde dehydrogenase (NAD(P)+): aldh3b1, aldh3b4.
  Phenylacetaldehyde <=> Phenylacetic acid. Phenylacetaldehyde + NADP+ + H2O <=> Phenylacetic acid + NADPH + H+ (R02537, EC 1.2.1.5). Catalysed by aldehyde dehydrogenase (NAD(P)+): aldh3b1, aldh3b4.
  cis-2-Chloro-4-carboxymethylenebut-2-en-1,4-olide <=> 2-Chloromaleylacetate. cis-2-Chloro-4-carboxymethylenebut-2-en-1,4-olide + H2O <=> 2-Chloromaleylacetate (R05511, EC 3.1.1.45). Catalysed by carboxymethylenebutenolidase: cmbl.
  trans-4-Carboxymethylenebut-2-en-4-olide <=> 2-Maleylacetate. trans-4-Carboxymethylenebut-2-en-4-olide + H2O <=> 2-Maleylacetate (R06838, EC 3.1.1.45). Catalysed by carboxymethylenebutenolidase: cmbl.
  2,5-Dichloro-carboxymethylenebut-2-en-4-olide <=> 2,5-Dichloro-4-oxohex-2-enedioate. 2,5-Dichloro-carboxymethylenebut-2-en-4-olide + H2O <=> 2,5-Dichloro-4-oxohex-2-enedioate (R06835, EC 3.1.1.45). Catalysed by carboxymethylenebutenolidase: cmbl.
  1-Hydroxymethylnaphthalene <=> 1-Naphthaldehyde. 1-Hydroxymethylnaphthalene + NAD+ <=> 1-Naphthaldehyde + NADH + H+ (R06917, EC 1.1.1.1). Catalysed by S-(hydroxymethyl)glutathione dehydrogenase / alcohol dehydrogenase: adh5, 107392602, 107392604.
  (2-Naphthyl)methanol <=> 2-Naphthaldehyde. (2-Naphthyl)methanol + NAD+ <=> 2-Naphthaldehyde + NADH + H+ (R06927, EC 1.1.1.1). Catalysed by S-(hydroxymethyl)glutathione dehydrogenase / alcohol dehydrogenase: adh5, 107392602, 107392604.
  2,4-Diamino-6-nitrotoluene <=> 4-Acetamido-2-amino-6-nitrotoluene. 2,4-Diamino-6-nitrotoluene + Acetyl-CoA <=> 4-Acetamido-2-amino-6-nitrotoluene + CoA (R08036, EC 2.3.1.5). Catalysed by arylamine N-acetyltransferase: 107373583, 107382082.
  Citronellyl-CoA <=> Geranoyl-CoA. Citronellyl-CoA + Acceptor <=> Geranoyl-CoA + Reduced acceptor (R08089, EC 1.3.99.-). Catalysed by citronellyl-CoA dehydrogenase: zgc:85777 (107383304).
  5-Fluoromuconolactone <=> 2-Maleylacetate. 5-Fluoromuconolactone + H2O <=> 2-Maleylacetate + Hydrofluoric acid (R08120, EC 3.1.1.45). Catalysed by carboxymethylenebutenolidase: cmbl.
  4-Fluoromuconolactone <=> 2-Maleylacetate. 4-Fluoromuconolactone + H2O <=> 2-Maleylacetate + Hydrofluoric acid (R08121, EC 3.1.1.45). Catalysed by carboxymethylenebutenolidase: cmbl.
  L-Fucose <=> L-Fucono-1,5-lactone. L-Fucose + NAD+ <=> L-Fucono-1,5-lactone + NADH + H+ (R08926, EC 1.1.1.122). Catalysed by D-threo-aldose 1-dehydrogenase: bcat2 (107378440).
  L-Fuconate <=> 2-Dehydro-3-deoxy-L-fuconate. L-Fuconate <=> 2-Dehydro-3-deoxy-L-fuconate + H2O (R03688, EC 4.2.1.68). Catalysed by L-fuconate dehydratase: enosf1 (107382513).
  2,3,5-Trichlorodienelactone <=> 2,3,5-Trichloromaleylacetate. 2,3,5-Trichlorodienelactone + H2O <=> 2,3,5-Trichloromaleylacetate (R09136, EC 3.1.1.45). Catalysed by carboxymethylenebutenolidase: cmbl.
  3-Chloro-2-methyldienelactone <=> 3-Chloro-2-methylmaleylacetate. 3-Chloro-2-methyldienelactone + H2O <=> 3-Chloro-2-methylmaleylacetate (R09220, EC 3.1.1.45). Catalysed by carboxymethylenebutenolidase: cmbl.
  2-Chloro-5-methyl-cis-dienelactone <=> 2-Chloro-5-methylmaleylacetate. 2-Chloro-5-methyl-cis-dienelactone + H2O <=> 2-Chloro-5-methylmaleylacetate (R09222, EC 3.1.1.45). Catalysed by carboxymethylenebutenolidase: cmbl.

Other genes on the map
  amacr (107395252): alpha-methylacyl-CoA racemase-like [K01796; EC 5.1.99.4]
  amacr (107395416): alpha-methylacyl-CoA racemase [K01796; EC 5.1.99.4]
  fuom (107375619): fucose mutarotase isoform X1 [K02431; EC 5.1.3.29]
  pdhx (107388987): dihydrolipoamide dehydrogenase-binding protein of pyruvate dehydrogenase complex [K13997]

Modules complete in this genome
  Pentose phosphate pathway (Pentose phosphate cycle) (M00004)
  Pentose phosphate pathway, oxidative phase, glucose-6P => ribulose-5P (M00006)
  Pentose phosphate pathway, non-oxidative phase, fructose-6P => ribose-5P (M00007)
